Lipopolysaccharide biosynthesis in Citrobacter sp KTE32
Subsystem of AGORA2 Citrobacter sp KTE32, a genome-scale metabolic model of Citrobacter sp KTE32, version 2.01. It holds 30 reactions and 20 genes.

1. 3-deoxy-D-manno-octulosonic-acid 8-phosphate synthease, reversible (KDOPSr), EC 2.5.1.55
   D-Arabinose 5-phosphate + H2O + Phosphoenolpyruvate <-> 3-Deoxy-D-manno-octulosonate 8-phosphate + phosphate  (cytosol)
   Genes: WEU_RS11305
   MetaNetX MNXR3176

2. 3-deoxy-manno-octulosonate-8-phosphatase (KDOPP), EC 3.1.3.45
   H2O + 3-Deoxy-D-manno-octulosonate 8-phosphate -> 3-Deoxy-D-manno-2-octulosonate + phosphate  (cytosol)
   Genes: WEU_RS04010
   MetaNetX MNXR3175

3. 3-deoxy-manno-octulosonate cytidylyltransferase (KDOCT2), EC 2.7.7.38
   CTP + 3-Deoxy-D-manno-2-octulosonate -> CMP-3-deoxy-D-manno-octulosonate + Diphosphate  (cytosol)
   Genes: WEU_RS16270
   MetaNetX MNXR69298

4. 3-deoxy-D-manno-octulosonic acid transferase (CDOSKT), EC 2.4.99.13
   CMP-3-deoxy-D-manno-octulosonate + KDO-lipid IV(A) <-> CMP + H+ + KDO(2)-lipid IV(A)  (cytosol)
   MetaNetX MNXR3620

5. Endotoxin Synthesis (lauroyl transferase) (EDTXS1), EC 2.3.1.-
   Dodecanoyl-ACP (n-C12:0ACP) + KDO(2)-lipid IV(A) -> acyl carrier protein + KDO(2)-lipid IV(A) with laurate  (cytosol)
   Genes: WEU_RS08290 or WEU_RS15720 or WEU_RS15260
   MetaNetX MNXR37169

6. Endotoxin Synthesis (myristoyl transferase) (EDTXS2), EC 2.3.1.-
   KDO(2)-lipid IV(A) with laurate + Myristoyl-ACP (n-C14:0ACP) -> acyl carrier protein + KDO(2)-lipid (A)  (cytosol)
   MetaNetX MNXR26675

7. heptosyltransferase I (LPS core synthesis) (HEPT1), EC 2.4.1.-
   ADP-L-glycero-D-manno-heptose + KDO(2)-lipid (A) -> ADP + H+ + heptosyl-kdo2-lipidA  (cytosol)
   Genes: WEU_RS02095
   MetaNetX MNXR2941

8. heptosyltransferase II (LPS core synthesis) (HEPT2), EC 2.4.1.-
   ADP-L-glycero-D-manno-heptose + heptosyl-kdo2-lipidA -> ADP + H+ + heptosyl-heptosyl-kdo2-lipidA  (cytosol)
   Genes: WEU_RS02100
   MetaNetX MNXR2942

9. LPS heptose kinase I (LPS core synthesis) (HEPK1), EC 2.7.1.166
   ATP + heptosyl-heptosyl-kdo2-lipidA -> ADP + H+ + phospho-heptosyl-heptosyl-kdo2-lipidA  (cytosol)
   Genes: WEU_RS02070
   MetaNetX MNXR69227

10. heptosyltransferase III (LPS core synthesis) (HEPT3), EC 2.4.1.-
   ADP-L-glycero-D-manno-heptose + phospho-heptosyl-heptosyl-kdo2-lipidA -> ADP + H+ + heptosyl-phospho-heptosyl-heptosyl-kdo2-lipidA  (cytosol)
   Genes: WEU_RS02060
   MetaNetX MNXR83108

11. LPS heptose kinase II (LPS core synthesis) (HEPK2), EC 2.7.1.167
   ATP + heptosyl-phospho-heptosyl-heptosyl-kdo2-lipidA -> ADP + H+ + phospho-heptosyl-phospho-heptosyl-heptosyl-kdo2-lipidA  (cytosol)
   Genes: WEU_RS02125
   MetaNetX MNXR69228

12. 3-deoxy-D-manno-octulosonic acid transferase III (LPS core biosynthesis) (MOAT3C), EC 2.4.99.12
   CMP-3-deoxy-D-manno-octulosonate + phospho-heptosyl-phospho-heptosyl-heptosyl-kdo2-lipidA -> CMP + H+ + kdo-phospho-heptosyl-phospho-heptosyl-heptosyl-kdo2-lipidA  (cytosol)
   MetaNetX MNXR69478

13. rhamnosyltransferase I (LPS core biosynthesis) (RHAT1), EC 2.4.1.-
   dTDP-L-rhamnose + kdo-phospho-heptosyl-phospho-heptosyl-heptosyl-kdo2-lipidA -> dTDP + H+ + inner core oligosaccharide lipid A (E coli)  (cytosol)
   MetaNetX MNXR94267

14. glucosyltransferase I (LPS core synthesis) (GLCTR1), EC 2.4.1.-
   inner core oligosaccharide lipid A (E coli) + UDPglucose -> glucosyl-inner core oligosaccharide lipid A + H+ + UDP  (cytosol)
   Genes: WEU_RS02065
   MetaNetX MNXR94192

15. galactosyltransferase I (LPS core synthesis) (GALT1), EC 2.4.1.-
   glucosyl-inner core oligosaccharide lipid A + UDPglucose -> galactosyl-glucosyl-inner core oligosaccharide lipid A + H+ + UDP  (cytosol)
   MetaNetX MNXR69104

16. glucosyltransferase II (LPS core synthesis) (GLCTR2), EC 2.4.1.-
   galactosyl-glucosyl-inner core oligosaccharide lipid A + UDPglucose -> glucosyl-galactosyl-glucosyl-inner core oligosaccharide lipid A + H+ + UDP  (cytosol)
   MetaNetX MNXR69158

17. glucosyltransferase III (LPS core synthesis) (GLCTR3), EC 2.4.1.-
   glucosyl-galactosyl-glucosyl-inner core oligosaccharide lipid A + UDPglucose -> glucosyl-glucosyl-galactosyl-glucosyl-inner core oligosaccharide lipid A + H+ + UDP  (cytosol)
   MetaNetX MNXR69159

18. heptosyltransferase IV (LPS core synthesis) (HEPT4), EC 2.4.1.56
   ADP-L-glycero-D-manno-heptose + glucosyl-glucosyl-galactosyl-glucosyl-inner core oligosaccharide lipid A -> ADP + core oligosaccharide lipid A + H+  (cytosol)
   Genes: WEU_RS02085
   MetaNetX MNXR83109

19. 3-deoxy-D-manno-octulosonic acid transferase (MOAT), EC 2.4.99.12
   CMP-3-deoxy-D-manno-octulosonate + 2,3,23-Tetrakis(beta-hydroxymyristoyl)-D-glucosaminyl-1,6-beta-D-glucosamine 1,4-bisphosphate -> CMP + H+ + KDO-lipid IV(A)  (cytosol)
   MetaNetX MNXR3619

20. sedoheptulose 7-phosphate isomerase (reversible) (S7PIr), EC 5.3.1.-
   Sedoheptulose 7-phosphate <-> D-Glycero-D-manno-heptose 7-phosphate  (cytosol)
   MetaNetX MNXR19002

21. D-glycero-D-manno-heptose 7-phosphate kinase (GMHEPK), EC 2.7.1.167, 2.7.7.70
   ATP + D-Glycero-D-manno-heptose 7-phosphate -> ADP + D-Glycero-D-manno-heptose 1,7-bisphosphate + H+  (cytosol)
   MetaNetX MNXR58824

22. D-glycero-D-manno-heptose 1,7-bisphosphate phosphatase (GMHEPPA), EC 3.1.3.82, 3.1.3.83
   D-Glycero-D-manno-heptose 1,7-bisphosphate + H2O -> D-Glycero-D-manno-heptose 1-phosphate + phosphate  (cytosol)
   Genes: WEU_RS19660
   MetaNetX MNXR2786

23. D-glycero-D-manno-hepose 1-phosphate adenyltransferase (GMHEPAT), EC 2.7.1.167, 2.7.7.70
   ATP + D-Glycero-D-manno-heptose 1-phosphate + H+ -> ADP-D-glycero-D-manno-heptose + Diphosphate  (cytosol)
   MetaNetX MNXR74523

24. ADP-D-glycero-D-manno-heptose epimerase (AGMHE), EC 5.1.3.20
   ADP-D-glycero-D-manno-heptose -> ADP-L-glycero-D-manno-heptose  (cytosol)
   Genes: WEU_RS02105
   MetaNetX MNXR74422

25. dTDP-4-dehydrorhamnose reductase, reversible (TDPDRRr), EC 1.1.1.133
   dTDP-4-dehydro-6-deoxy-L-mannose(2-) + H+ + NADPH <-> dTDP-L-rhamnose + NADP+  (cytosol)
   MetaNetX MNXR69950

26. UDP-3-O-acetylglucosamine deacetylase (UHGADA), EC 3.5.1.108
   H2O + UDP-3-O-(3-hydroxytetradecanoyl)-N-acetylglucosamine -> Acetate + UDP-3-O-(3-hydroxytetradecanoyl)-D-glucosamine  (cytosol)
   Genes: WEU_RS20145
   MetaNetX MNXR56025

27. UDP-3-O-(3-hydroxymyristoyl)glucosamine acyltransferase (U23GAAT), EC 2.3.1.191
   (R)-3-Hydroxytetradecanoyl-[acyl-carrier protein] + UDP-3-O-(3-hydroxytetradecanoyl)-D-glucosamine -> acyl carrier protein + H+ + UDP-2,3-bis(3-hydroxytetradecanoyl)glucosamine  (cytosol)
   Genes: WEU_RS19770
   MetaNetX MNXR38093

28. Lipid A disaccaride synthase (LPADSS), EC 2.4.1.182
   2,3-Bis(3-hydroxytetradecanoyl)-beta-D-glucosaminyl 1-phosphate + UDP-2,3-bis(3-hydroxytetradecanoyl)glucosamine -> H+ + Lipid A Disaccharide + UDP  (cytosol)
   Genes: WEU_RS19755
   MetaNetX MNXR55674

29. Tetraacyldisaccharide 4kinase (TDSK), EC 2.7.1.130
   ATP + Lipid A Disaccharide -> ADP + H+ + 2,3,23-Tetrakis(beta-hydroxymyristoyl)-D-glucosaminyl-1,6-beta-D-glucosamine 1,4-bisphosphate  (cytosol)
   Genes: WEU_RS16285
   MetaNetX MNXR5010

30. UDP-sugar hydrolase (USHD), EC 3.6.1.45
   H2O + UDP-2,3-bis(3-hydroxytetradecanoyl)glucosamine -> 2 H+ + 2,3-Bis(3-hydroxytetradecanoyl)-beta-D-glucosaminyl 1-phosphate + UMP  (cytosol)
   Genes: WEU_RS18270
   MetaNetX MNXR5314